One subsystem of Path2Models BMID000000141863, a genome-scale metabolic model of Paenibacillus polymyxa (strain E681): 21 reactions and 33 genes.
The model assigns no subsystems; reactions are grouped by the KEGG pathway of their KEGG reaction, so a group may be only a fragment of its pathway. Arrows are two-way because the pipeline did not curate directions.

1. D-Ribulose-5-phosphate 3-epimerase, EC 5.1.3.1
   D-xylulose 5-phosphate(2-) ⇌ D-ribulose 5-phosphate(2-)  (intracellular)
   Genes: PPE_02911 or MetaCyc_GH6J_2901_MONOMER

2. ATP:D-ribulose 5-phosphotransferase, EC 2.7.1.16, 2.7.1.47
   H(+) + D-ribulose 5-phosphate(2-) + ADP ⇌ ATP + D-Ribulose  (intracellular)
   Genes: PPE_01664

3. L-Arabinose aldose-ketose-isomerase, EC 5.3.1.4
   L-arabinopyranose ⇌ L-Ribulose  (intracellular)
   Genes: PPE_04844

4. ATP:L-ribulose 5-phosphotransferase, EC 2.7.1.16
   H(+) + ADP + L-ribulose 5-phosphate(2-) ⇌ L-Ribulose + ATP  (intracellular)
   Genes: PPE_01664

5. L-ribulose-5-phosphate 4-epimerase, EC 5.1.3.4
   D-xylulose 5-phosphate(2-) ⇌ L-ribulose 5-phosphate(2-)  (intracellular)
   Genes: PPE_04845 or MetaCyc_GH6J_4826_MONOMER

6. ATP:D-xylulose 5-phosphotransferase, EC 2.7.1.17
   H(+) + D-xylulose 5-phosphate(2-) + ADP ⇌ ATP + D-Xylulose  (intracellular)
   Genes: PPE_04054

7. D-xylose aldose-ketose-isomerase, EC 5.3.1.5
   D-xylose ⇌ D-Xylulose  (intracellular)
   Genes: PPE_04055

8. UTP:alpha-D-glucose-1-phosphate uridylyltransferase, EC 2.7.7.9
   H(+) + diphosphate(3-) + UDP-D-glucose(2-) ⇌ H(+) + UTP (3-) + alpha-D-glucose 1-phosphate(2-)  (intracellular)
   Genes: PPE_00325 or PPE_01123 or PPE_04339 or MetaCyc_GH6J_323_MONOMER or MetaCyc_GH6J_1118_MONOMER or MetaCyc_GH6J_4321_MONOMER

9. D-glucuronate aldose-ketose-isomerase, EC 5.3.1.12
   D-glucopyranuronate ⇌ D-fructuronate  (intracellular)
   Genes: PPE_02047

10. D-Mannonate:NAD+ 5-oxidoreductase, EC 1.1.1.57
   H(+) + NADH(2-) + D-fructuronate ⇌ D-mannonate + NAD(+)  (intracellular)
   Genes: PPE_02411

11. D-mannonate hydro-lyase, EC 4.2.1.8
   H2O + 2-dehydro-3-deoxy-D-gluconate ⇌ D-mannonate  (intracellular)
   Genes: PPE_02410 or MetaCyc_GH6J_2404_MONOMER

12. UDP-glucose:NAD+ 6-oxidoreductase, EC 1.1.1.22
   H2O + UDP-D-glucose(2-) + 2 NAD(+) ⇌ 3 H(+) + 2 NADH(2-) + UDP-alpha-D-glucuronate(3-)  (intracellular)
   Genes: PPE_01134 or PPE_01150 or MetaCyc_GH6J_1129_MONOMER or MetaCyc_GH6J_1145_MONOMER

13. D-Altronate:NAD+ 3-oxidoreductase, EC 1.1.1.57, 1.1.1.58
   H(+) + NADH(2-) + D-Tagaturonate ⇌ D-altronate + NAD(+)  (intracellular)
   Genes: PPE_02051

14. D-altronate hydro-lyase (2-dehydro-3-deoxy-D-gluconate-forming), EC 4.2.1.7
   H2O + 2-dehydro-3-deoxy-D-gluconate ⇌ D-altronate  (intracellular)
   Genes: PPE_02052 or MetaCyc_GH6J_2046_MONOMER

15. 2-Dehydro-3-deoxy-D-gluconate:NAD+ 5-oxidoreductase, EC 1.1.1.125, 1.1.1.127
   H(+) + NADH(2-) + 3-deoxy-D-glycero-hexo-2,5-diulosonate ⇌ 2-dehydro-3-deoxy-D-gluconate + NAD(+)  (intracellular)
   Genes: PPE_04630 or MetaCyc_GH6J_4611_MONOMER

16. D-Galacturonate aldose-ketose-isomerase, EC 5.3.1.12
   D-Tagaturonate ⇌ alpha-D-galacturonate  (intracellular)
   Genes: PPE_02047

17. Pectin pectylhydrolase, EC 3.1.1.11
   H2O + a pectin ⇌ methanol + Pectate  (intracellular)
   Genes: PPE_03086

18. (1->4)-alpha-D-galacturonan reducing-end-disaccharide-lyase, EC 4.2.2.2, 4.2.2.9
   4-(4-deoxy-alpha-D-gluc-4-enuronosyl)-D-galacturonate + Pectate ⇌ Pectate  (intracellular)
   Genes: PPE_03469

19. 5-Dehydro-4-deoxy-D-glucuronate ketol-isomerase, EC 5.3.1.17
   5-dehydro-4-deoxy-D-glucuronate ⇌ 3-deoxy-D-glycero-hexo-2,5-diulosonate  (intracellular)
   Genes: PPE_04632 or MetaCyc_GH6J_4613_MONOMER

20. ATP:L-xylulose 1-phosphotransferase, EC 2.7.1.5
   ATP + L-Xylulose ⇌ ADP + L-Xylulose 1-phosphate  (intracellular)
   Genes: PPE_02153

21. L-xylulose 1-phosphate glycolaldehyde-lyase (glycerone-phosphate-forming), EC 4.1.2.19
   H(+) + glycolaldehyde + glycerone phosphate ⇌ L-Xylulose 1-phosphate  (intracellular)
   Genes: PPE_04765

Subsystem: Pentose and glucuronate interconversions